all-trans-farnesol biosynthesis in Phenylobacterium zucineum
Subsystem of Phenylobacterium-zucineum (paromita98/RECONSTRUCTION-OF-GENOME-SCALE-METABOLIC-MODEL), a genome-scale metabolic model of Phenylobacterium zucineum. It holds 4 reactions.

reaction | equation | compartment | EC | gene rule | PMID
rxn00830_c0: Isopentenyl-diphosphate delta3-delta2-isomerase | Isopentenyldiphosphate <-> DMAPP | cytosol | 5.3.3.2 | - | -
rxn01213_c0: Dimethylallyl-diphosphate:isopentenyl-diphosphate | Isopentenyldiphosphate + DMAPP <-> H+ + PPi + Geranyldiphosphate | cytosol | 2.5.1.1 | - | -
rxn01466_c0: Geranyl-diphosphate:isopentenyl-diphosphate geranyltrans-transferase | Isopentenyldiphosphate + Geranyldiphosphate -> H+ + PPi + Farnesyldiphosphate | cytosol | 2.5.1.10 | - | -
rxn13773_c0: Isopentenyl phosphate isomerase | Isopentenyl phosphate <-> DMAP | cytosol | 5.3.3.2 | - | -